GCA_040096145.1 (dienerlab/2026_strain_course): ATP biosynthesis
Organism: an organism or community that the file does not name
3 reactions and 12 genes.

- H2O + ATP → Phosphate + H+ + ADP in the cytosol. ATP phosphohydrolase (protein-secreting) (EC 7.6.2.2), encoded by JBBMFH010000008_1_145 or JBBMFH010000002_1_190 or JBBMFH010000003_1_199 or JBBMFH010000003_1_2 or JBBMFH010000006_1_57 or JBBMFH010000009_1_61 or JBBMFH010000014_1_97 or JBBMFH010000017_1_73 or JBBMFH010000025_1_29 or JBBMFH010000027_1_18 or JBBMFH010000030_1_32 or JBBMFH010000046_1_14.
- Phosphate [cytosol] + ADP [cytosol] + 4 H+ [extracellular space] → H2O [cytosol] + 3 H+ [cytosol] + ATP [cytosol]. F(1)-ATPase (EC 7.1.2.2), encoded by JBBMFH010000008_1_145.
- H2O [cytosol] + 2 H+ [cytosol] + ATP [cytosol] → Phosphate [cytosol] + ADP [cytosol] + 3 H+ [extracellular space]. ATP synthase (three protons for one ATP) (EC 7.1.2.2), encoded by JBBMFH010000008_1_145.